Glycolysis / Gluconeogenesis in Prochlorococcus marinus subsp. pastoris str. CCMP1986
Subsystem of Model Exported from COBRA Toolbox (segrelab/Prochlorococcus_Model), a genome-scale metabolic model of Prochlorococcus marinus subsp. pastoris str. CCMP1986. It holds 13 reactions and 17 genes.

reaction | equation | compartment | EC | gene rule | PMID
ATP:D-glucose 6-phosphotransferase | ATP + D-Glucose -> ADP + D-Glucose 6-phosphate | cytoplasm | - | COBRAProtein531 and COBRAProtein231 | -
alpha-D-Glucose 1-phosphate 1,6-phosphomutase | D-Glucose 1-phosphate <-> D-Glucose 6-phosphate | cytoplasm | - | COBRAProtein22 and COBRAProtein112 | -
beta-D-Glucose 6-phosphate ketol-isomerase | D-Glucose 6-phosphate <-> D-Fructose 6-phosphate | cytoplasm | - | COBRAProtein198 and COBRAProtein321 | -
2-phospho-D-glycerate hydro-lyase | 2-Phospho-D-glycerate <-> H2O + Phosphoenolpyruvate | cytoplasm | - | COBRAProtein82 | -
ATP:pyruvate 2-O-phosphotransferase | ADP + Phosphoenolpyruvate -> ATP + Pyruvate | cytoplasm | - | COBRAProtein332 | -
Acetaldehyde:NAD+ oxidoreductase | H2O + NAD+ + Acetaldehyde -> NADH + Acetate + H+ | cytoplasm | - | COBRAProtein138 | -
Acetate:CoA ligase (AMP-forming) | ATP + CoA + Acetate -> Diphosphate + AMP + Acetyl_CoA | cytoplasm | - | COBRAProtein245 | -
beta-D-fructose-1,6-bisphosphate D-glyceraldehyde-3-phosphate-lyase | D-Fructose 1_6-bisphosphate <-> Glycerone phosphate + D-Glyceraldehyde 3-phosphate | cytoplasm | - | COBRAProtein281 and COBRAProtein290 | -
D-glyceraldehyde-3-phosphate aldose-ketose-isomerase | D-Glyceraldehyde 3-phosphate <-> Glycerone phosphate | cytoplasm | - | COBRAProtein303 | -
D-glyceraldehyde-3-phosphate:NAD+ oxidoreductase | NAD+ + Orthophosphate + D-Glyceraldehyde 3-phosphate <-> NADH + H+ + 3-Phospho-D-glyceroyl phosphate | cytoplasm | - | COBRAProtein7 and COBRAProtein267 | -
ATP:3-phospho-D-glycerate 1-phosphotransferase | ATP + 3-Phospho-D-glycerate <-> ADP + 3-Phospho-D-glyceroyl phosphate | cytoplasm | - | COBRAProtein78 | -
2-Phospho-D-glycerate 2,3-phosphomutase | 2-Phospho-D-glycerate <-> 3-Phospho-D-glycerate | cytoplasm | - | COBRAProtein468 | -
beta-D-Fructose 1,6-bisphosphate 1-phosphohydrolase | H2O + D-Fructose 1_6-bisphosphate -> Orthophosphate + D-Fructose 6-phosphate | cytoplasm | - | COBRAProtein281 | -